One subsystem of AGORA2 Salmonella enterica subsp enterica serovar Enteritidis str 576709, a genome-scale metabolic model of Salmonella enterica subsp enterica serovar Enteritidis str 576709, version 2.01: 13 reactions and 12 genes.

1. ATP:Pantothenate 4-Phosphotransferase, EC 2.7.1.33
   ATP + pantetheine <-> ADP + proton + Pantetheine 4-phosphate  (cytosol)
   Genes: 887063.3.3286_7.peg
   MetaNetX MNXR5843

2. Phosphopantetheine Adenylyltransferase (Ec 2.7.7.3)
   ATP + proton + Pantetheine 4-phosphate -> Dephospho-CoA + Diphosphate  (cytosol)
   Genes: 887063.3.3884_15.peg
   MetaNetX MNXR4514

3. Dephospho Coenzyme A Kinase, EC 2.7.1.24
   ATP + Dephospho-CoA -> ADP + Coenzyme A + proton  (cytosol)
   Genes: 887063.3.3041_12.peg
   Rhea 18248; KEGG R00130; MetaNetX MNXR97762

4. 2 dehydropantoate formaldehyde lyase 3 methyl 2 oxobutanoate forming
   2-Dehydropantoate <-> 3-methyl-2-oxobutanoate + formaldehyde  (cytosol)
   Genes: SEEE6709_RS24730
   MetaNetX MNXR7147

5. 3-methyl-2-oxobutanoate hydroxymethyltransferase, EC 2.1.2.11
   3-methyl-2-oxobutanoate + Water + 5,10-Methylenetetrahydrofolate -> 2-Dehydropantoate + 5,6,7,8-Tetrahydrofolate  (cytosol)
   Genes: 887063.3.3090.peg
   MetaNetX MNXR3626

6. 2-dehydropantoate 2-reductase, EC 1.1.1.169
   2-Dehydropantoate + proton + Nicotinamide adenine dinucleotide phosphate - reduced -> Nicotinamide adenine dinucleotide phosphate + (R)-Pantoate  (cytosol)
   Genes: 887063.3.1587.peg or 887063.3.723.peg

7. pantothenate synthase, EC 6.3.2.1
   beta-alanine + ATP + (R)-Pantoate -> AMP + proton + (R)-Pantothenate + Diphosphate  (cytosol)
   Genes: 887063.3.3089.peg
   MetaNetX MNXR4088

8. Pantothenate Kinase, EC 2.7.1.33
   ATP + (R)-Pantothenate -> D-4-Phosphopantothenate + ADP + proton  (cytosol)
   Genes: 887063.3.3286_7.peg
   Rhea 16376; KEGG R03018; MetaNetX MNXR103050

9. Phosphopantothenate-Cysteine Ligase, EC 6.3.2.-, 6.3.2.5
   D-4-Phosphopantothenate + ATP + L-cysteine -> N-((R)-4-Phosphopantothenoyl)-L-cysteine + AMP + proton + Diphosphate  (cytosol)
   Genes: SEEE6709_RS42280
   Rhea 25159; KEGG R04230; MetaNetX MNXR103120

10. Phosphopantothenoylcysteine Decarboxylase, EC 4.1.1.36
   N-((R)-4-Phosphopantothenoyl)-L-cysteine + proton -> Carbon dioxide + Pantetheine 4-phosphate  (cytosol)
   Genes: 887063.3.3879.peg
   Rhea 16796; KEGG R03269; MetaNetX MNXR103098

11. (R)-4-Phosphopantothenate:L-Cysteine Ligase Ec:6.3.2.5
   D-4-Phosphopantothenate + CTP + L-cysteine -> N-((R)-4-Phosphopantothenoyl)-L-cysteine + CMP + proton + Diphosphate  (cytosol)
   Genes: 887063.3.3879.peg
   MetaNetX MNXR4400

12. acyl-carrier protein synthase, EC 2.7.8.7
   apoprotein + Coenzyme A -> acyl carrier protein + proton + adenosine 3,5-bismonophosphate(4-)  (cytosol)
   Genes: SEEE6709_RS27610
   MetaNetX MNXR81542

13. [acyl-carrier-protein] phosphodiesterase, EC 3.1.4.14
   acyl carrier protein + Water -> apoprotein + proton + Pantetheine 4-phosphate  (cytosol)
   Genes: SEEE6709_RS31775
   MetaNetX MNXR81549

Subsystem: CoA synthesis